One subsystem of 111015.3 (emmamglass/ProbioticsAndWomensHealth), a genome-scale metabolic model of Actinomyces radicidentis: 21 reactions and 6 genes.
The model file names no subsystems; reactions are grouped by the subsystem or pathway that their identifiers have in BiGG, VMH, KEGG or MetaCyc, so a group may be only a fragment of its pathway.
The model names genes by KEGG entries, such as reh:H16_B1699. These are probably homologs, not this organism's own genes.

reaction | equation | compartment | EC | gene rule | PMID
Trichloroethanol:NAD+ oxidoreductase | Chloral hydrate + NADH + H+ ⇌ Trichloroethanol + H2O + NAD | cytosol | 1.1.1.1 | reh:H16_B1699 or blf:BLIF_0541 or ret:RHE_CH00460 or afs:AFR_08615 | -
glutathione-S-transferase | 2,3-Epoxyaflatoxin B1 + GSH ⇌ Aflatoxin B1exo-8,9-epoxide-GSH | cytosol | 2.5.1.18 | syd:Syncc9605_1636 | -
1,1-Dichloroethylene-Epoxide:Glutathione S-(Chloroepoxyethyl)Transferase [2-(S-Glutathionyl)Acetyl-Chloride-Forming] | 2,2-Dichlorooxirane + GSH ⇌ 2-(S-Glutathionyl)acetyl chloride + H+ + Cl- | cytosol | 2.5.1.18 | syd:Syncc9605_1636 | -
Trichloroethene:Glutathione S-(1,2-Dichlorovinyl)Transferase | TCE + GSH ⇌ DCVG + H+ + Cl- | cytosol | 2.5.1.18 | syd:Syncc9605_1636 | -
2-(S-Glutathionyl)Acetyl-Chloride:Glutathione 2-(S-Glutathionyl)Acetyltransferase | GSH + 2-(S-Glutathionyl)acetyl chloride ⇌ 2-(S-Glutathionyl)acetyl glutathione + H+ + Cl- | cytosol | 2.5.1.18 | syd:Syncc9605_1636 | -
Chloroacetyl-Chloride:Glutathione S-Chloroacetyltransferase | Chloroacetyl chloride + GSH ⇌ S-(2-Chloroacetyl)glutathione + H+ + Cl- | cytosol | 2.5.1.18 | syd:Syncc9605_1636 | -
1-Nitro-5-Hydroxy-6-Glutathionyl-5,6-Dihydronaphthalene Glutathione-Lyase (Epoxide-Forming) | 1-Nitronaphthalene-5,6-oxide + GSH ⇌ 1-Nitro-5-hydroxy-6-glutathionyl-5,6-dihydronaphthalene | cytosol | 2.5.1.18 | syd:Syncc9605_1636 | -
1-Nitro-7-Hydroxy-8-Glutathionyl-7,8-Dihydronaphthalene Glutathione-Lyase (Epoxide-Forming) | 1-Nitronaphthalene-7,8-oxide + GSH ⇌ 1-Nitro-7-hydroxy-8-glutathionyl-7,8-dihydronaphthalene | cytosol | 2.5.1.18 | syd:Syncc9605_1636 | -
2,3-Dihydro-2-S-Glutathionyl-3-Hydroxy Bromobenzene Glutathione-Lyase (Epoxide-Forming) | Bromobenzene-2,3-oxide + GSH ⇌ 2,3-Dihydro-2-S-glutathionyl-3-hydroxy bromobenzene | cytosol | 2.5.1.18 | syd:Syncc9605_1636 | -
7,8-dihydro-7-hydroxy-8-S-glutathionyl-benzo[a]pyrene hydrolase | Benzo[a]pyrene-cis-7,8-dihydrodiol + GSH ⇌ 7,8-Dihydro-7-hydroxy-8-S-glutathionyl-benzo[a]pyrene + H2O | cytosol | 2.5.1.18 | syd:Syncc9605_1636 | -
(1S)-Hydroxy-(2S)-Glutathionyl-1,2-Dihydronaphthalene Glutathione-Lyase (Epoxide-Forming) | (1S,2R)-Naphthalene epoxide + GSH ⇌ (1S)-Hydroxy-(2S)-glutathionyl-1,2-dihydronaphthalene | cytosol | 2.5.1.18 | syd:Syncc9605_1636 | -
S-(2,2-Dichloro-1-Hydroxy)Ethyl-Glutathione 2,2-Dichloroacetaldehyde-Lyase (Glutathione-Forming) | 2,2-Dichloroacetaldehyde + GSH ⇌ S-(2,2-Dichloro-1-hydroxy)ethyl glutathione | cytosol | 2.5.1.18 | syd:Syncc9605_1636 | -
4,5-Dihydro-4-Hydroxy-5-S-Glutathionyl-Benzo[A]Pyrene Glutathione-Lyase (Epoxide-Forming) | Benzo[a]pyrene-4,5-oxide + GSH ⇌ 4,5-Dihydro-4-hydroxy-5-S-glutathionyl-benzo[a]pyrene | cytosol | 2.5.1.18 | syd:Syncc9605_1636 | -
2-Bromoacetaldehyde:Glutathione S-(Formylmethyl)Transferase | 2-Bromoacetaldehyde + GSH ⇌ HBr + S-(Formylmethyl)glutathione + H+ | cytosol | 2.5.1.18 | syd:Syncc9605_1636 | -
1,2-Dibromoethane:Glutathione Ethylenetransferase | 1,2-Dibromoethane + GSH ⇌ Glutathione episulfonium ion + H+ + 2 HBr | cytosol | 2.5.1.18 | syd:Syncc9605_1636 | -
(1R)-Glutathionyl-(2R)-Hydroxy-1,2-Dihydronaphthalene Glutathione-Lyase (Epoxide-Forming) | GSH + (1S,2R)-Naphthalene epoxide ⇌ (1R)-Glutathionyl-(2R)-hydroxy-1,2-dihydronaphthalene | cytosol | 2.5.1.18 | syd:Syncc9605_1636 | -
3,4-Dihydro-3-Hydroxy-4-S-Glutathionyl Bromobenzene Glutathione-Lyase (Epoxide-Forming) | Bromobenzene-3,4-oxide + GSH ⇌ 3,4-Dihydro-3-hydroxy-4-S-glutathionyl bromobenzene | cytosol | 2.5.1.18 | syd:Syncc9605_1636 | -
1-Nitro-5-Glutathionyl-6-Hydroxy-5,6-Dihydronaphthalene Glutathione-Lyase (Epoxide-Forming) | GSH + 1-Nitronaphthalene-5,6-oxide ⇌ 1-Nitro-5-glutathionyl-6-hydroxy-5,6-dihydronaphthalene | cytosol | 2.5.1.18 | syd:Syncc9605_1636 | -
(1R)-Hydroxy-(2R)-Glutathionyl-1,2-Dihydronaphthalene Glutathione-Lyase (Epoxide-Forming) | (1R,2S)-Naphthalene epoxide + GSH ⇌ (1R)-Hydroxy-(2R)-glutathionyl-1,2-dihydronaphthalene | cytosol | 2.5.1.18 | syd:Syncc9605_1636 | -
1-Nitro-7-Glutathionyl-8-Hydroxy-7,8-Dihydronaphthalene Glutathione-Lyase (Epoxide-Forming) | GSH + 1-Nitronaphthalene-7,8-oxide ⇌ 1-Nitro-7-glutathionyl-8-hydroxy-7,8-dihydronaphthalene | cytosol | 2.5.1.18 | syd:Syncc9605_1636 | -
1,2-Dihydronaphthalene-1,2-diol dehydrogenase | 1,2-Dihydronaphthalene-1,2-diol + NADP → 1,2-Naphthalenediol + NADPH + H+ | cytosol | 1.3.1.20 | pta:HPL003_12505 | -

Genes: reh:H16_B1699, blf:BLIF_0541, ret:RHE_CH00460, afs:AFR_08615, syd:Syncc9605_1636, pta:HPL003_12505

Subsystem: Metabolism of xenobiotics by cytochrome P450